A KEGG organism pathway
Organism: Staphylococcus epidermidis SEI (Prokaryotes > Bacteria > Bacilli > Staphylococcus)
Genes are placed on KEGG's reference pathway by orthology. The organism may not use every step.

Reactions:
  Phosphatidate => CDP-diacylglycerol. CTP + Phosphatidate <=> Diphosphate + CDP-diacylglycerol (R01799, EC 2.7.7.41). Catalysed by phosphatidate cytidylyltransferase: DP17_2267.
  1,2-Diacyl-sn-glycerol => Phosphatidate. ATP + 1,2-Diacyl-sn-glycerol <=> ADP + Phosphatidate (R02240, EC 2.7.1.107). Catalysed by diacylglycerol kinase (ATP): dagK (DP17_527).
  Phosphatidylcholine => Choline phosphate + 1,2-Diacyl-sn-glycerol. Phosphatidylcholine + H2O <=> 1,2-Diacyl-sn-glycerol + Choline phosphate (R01312, EC 3.1.4.3). Catalysed by phospholipase C: sph (DP17_1390).
  sn-Glycero-3-phosphocholine => sn-Glycerol 3-phosphate + Choline. sn-Glycero-3-phosphocholine + H2O <=> Choline + sn-Glycerol 3-phosphate (R01030, EC 3.1.4.46). Catalysed by glycerophosphoryl diester phosphodiesterase: glpQ (DP17_1949), DP17_2153, DP17_350.
  sn-Glycerol 3-phosphate <=> Glycerone phosphate. sn-Glycerol 3-phosphate + NAD+ <=> Glycerone phosphate + NADH + H+ (R00842, EC 1.1.1.94). Catalysed by glycerol-3-phosphate dehydrogenase (NAD(P)+): gpsA (DP17_124).
  1-Acyl-sn-glycerol 3-phosphate => Phosphatidate. Phosphatidate + CoA <=> 1-Acyl-sn-glycerol 3-phosphate + Acyl-CoA (R02241, EC 2.3.1.51). Catalysed by 1-acyl-sn-glycerol-3-phosphate acyltransferase: DP17_356.
  sn-Glycerol 1-phosphate => Heptaprenylglyceryl phosphate. sn-Glycerol 1-phosphate + all-trans-Heptaprenyl diphosphate <=> Heptaprenylglyceryl phosphate + Diphosphate (R12699, EC 2.5.1.-). Catalysed by heptaprenylglyceryl phosphate synthase: DP17_535.
  Heptaprenylglycerol => Diacetylheptaprenylglycerol. Heptaprenylglycerol + 2 Acetyl-CoA <=> Diacetylheptaprenylglycerol + 2 CoA (R12701, EC 2.3.1.-). Catalysed by heptaprenylglycerol acetyltransferase: DP17_1841.
  sn-Glycerol 3-phosphate <=> Glycerone phosphate. sn-Glycerol 3-phosphate + NADP+ <=> Glycerone phosphate + NADPH + H+ (R00844, EC 1.1.1.94). Catalysed by glycerol-3-phosphate dehydrogenase (NAD(P)+): gpsA.
  sn-Glycerol 3-phosphate <=> Glycerone phosphate. sn-Glycerol 3-phosphate + FAD <=> Glycerone phosphate + FADH2 (R00848, EC 1.1.5.3). Catalysed by glycerol-3-phosphate dehydrogenase: DP17_2307.
  sn-Glycerol 3-phosphate => CDP-glycerol. CTP + sn-Glycerol 3-phosphate <=> Diphosphate + CDP-glycerol (R00856, EC 2.7.7.39). Catalysed by glycerol-3-phosphate cytidylyltransferase: tagD (DP17_1719).
  sn-Glycerol 3-phosphate => 1-Acyl-sn-glycerol 3-phosphate. Acyl phosphate + sn-Glycerol 3-phosphate <=> 1-Acyl-sn-glycerol 3-phosphate + Orthophosphate (R12241, EC 2.3.1.275). Catalysed by acyl phosphate:glycerol-3-phosphate acyltransferase: plsY (DP17_2359).
  Phosphatidylethanolamine => Ethanolamine phosphate + 1,2-Diacyl-sn-glycerol. Phosphatidylethanolamine + H2O <=> 1,2-Diacyl-sn-glycerol + Ethanolamine phosphate (R02052, EC 3.1.4.3). Catalysed by phospholipase C: sph.
  sn-Glycero-3-phosphoethanolamine => Ethanolamine + sn-Glycerol 3-phosphate. sn-Glycero-3-phosphoethanolamine + H2O <=> Ethanolamine + sn-Glycerol 3-phosphate (R01470, EC 3.1.4.46). Catalysed by glycerophosphoryl diester phosphodiesterase: glpQ, DP17_2153, DP17_350.
  CDP-diacylglycerol => Phosphatidylglycerophosphate. CDP-diacylglycerol + sn-Glycerol 3-phosphate <=> CMP + Phosphatidylglycerophosphate (R01801, EC 2.7.8.5). Catalysed by CDP-diacylglycerol---glycerol-3-phosphate 3-phosphatidyltransferase: pgsA (DP17_2289).
  Phosphatidylglycerophosphate => Phosphatidylglycerol. Phosphatidylglycerophosphate + H2O <=> Phosphatidylglycerol + Orthophosphate (R02029, EC 3.1.3.27). Catalysed by phosphatidylglycerophosphatase: DP17_241.
  Phosphatidylglycerol => 1,2-Diacyl-sn-glycerol + 1,2-Diacyl-sn-glycerol. Phosphatidylglycerol + H2O <=> 1,2-Diacyl-sn-glycerol + sn-Glycerol 3-phosphate (R02027, EC 3.1.4.3). Catalysed by phospholipase C: sph.
  Phosphatidylglycerol => Cardiolipin. 2 Phosphatidylglycerol <=> Cardiolipin + Glycerol (R07390, EC 2.7.8.-). Catalysed by cardiolipin synthase A/B: cls (DP17_2324), cls (DP17_631).

Other genes on the map:
  DP17_388: dienelactone hydrolase family protein [K01048; EC 3.1.1.5]

Name of this pathway: Glycerophospholipid metabolism - Staphylococcus epidermidis SEI
KEGG pathway seps00564
Class: Metabolism > Lipid metabolism
